AGORA2 Escherichia coli O157 H7 str 1044: Squalene and cholesterol synthesis
Organism: Escherichia coli O157 H7 str 1044
4 reactions and 7 genes.

1. Diphosphomevalonate Decarboxylase, Cytosol
   (R)-5-Diphosphomevalonate + ATP → ADP + Carbon dioxide + Isopentenyl diphosphate + hydrogenphosphate  (cytosol)
   Genes: WP_000137640.1
   MetaNetX MNXR68753

2. Isopentenyl-Diphosphate D-Isomerase, EC 5.3.3.2
   Isopentenyl diphosphate ⇌ Dimethylallyl diphosphate  (cytosol)
   Genes: ECOA_RS05050 or WP_001192814.1
   Rhea 23287; KEGG R01123; MetaNetX MNXR100796

3. (2E,6E)-farnesyl-diphosphate diphosphate-lyase(alpha-farnesene-forming)
   Farnesyl diphosphate ⇌ alpha-Farnesene + Diphosphate  (cytosol)
   Genes: ECOA_RS14130 or WP_001297933.1

4. Mevalonate Kinase (ATP) Cytosol
   ATP + (R)-mevalonate → (R)-5-phosphonatomevalonate(3-) + ADP + proton  (cytosol)
   Genes: ECOA_RS14000 or WP_001219315.1
   MetaNetX MNXR3507

Genes: WP_000137640.1, ECOA_RS14130, WP_001297933.1, ECOA_RS05050, WP_001192814.1, ECOA_RS14000, WP_001219315.1